One subsystem of AGORA2 Streptococcus mutans TCI 234, a genome-scale metabolic model of Streptococcus mutans TCI 234, version 2.01: 5 reactions and 7 genes.

1. Alanyl Aminopeptidase (Cys-Gly), EC 3.4.11.1, 3.4.11.2, 3.4.11.23, 3.4.13.-, 3.4.13.18
   L-cysteinylglycine + H2O => L-cysteine + Glycine  (cytosol)
   Genes: (WP_002262966.1 or KAI_RS0106790) or KAI_RS0108030 or KAI_RS0108510
   Rhea 28786; KEGG R00899; MetaNetX MNXR95828

2. Gamma-Glutamylcysteine Synthetase, EC 6.3.2.2
   ATP + L-cysteine + L-glutamate => ADP + gamma-L-Glutamyl-L-cysteine + H+ + phosphate  (cytosol)
   Genes: KAI_RS0101125
   Rhea 13288; KEGG R00894; MetaNetX MNXR100074

3. Glutathione Synthetase, EC 6.3.2.3
   ATP + gamma-L-Glutamyl-L-cysteine + Glycine => ADP + Reduced glutathione + H+ + phosphate  (cytosol)
   Genes: KAI_RS0101125
   Rhea 13560; KEGG R00497; MetaNetX MNXR100450

4. glutathione disulfide reductase, EC 1.8.1.7
   2 Reduced glutathione + NADP+ <=> Oxidized glutathione + H+ + NADPH  (cytosol)
   Genes: KAI_RS0103690
   MetaNetX MNXR2826

5. trypanothione:hydroperoxide oxidoreductase
   N1,N8-Bis(glutathionyl)spermidine + Hydroperoxide <=> H2O + ROH + Trypanothione disulfide  (cytosol)
   Genes: ahpC

Subsystem: Glutathione metabolism